One subsystem of Path2Models BMID000000141549, a genome-scale metabolic model of Aquifex aeolicus (strain VF5): 14 reactions and 17 genes.
The model assigns no subsystems; reactions are grouped by the KEGG pathway of their KEGG reaction, so a group may be only a fragment of its pathway. Arrows are two-way because the pipeline did not curate directions.

- sedoheptulose 7-phosphate(2-) ⇌ D-glycero-beta-D-manno-heptose 7-phosphate in the intracellular. D-glycero-beta-D-manno-heptose-7-phosphate aldose-ketose-isomerase (EC 5.3.1.28), encoded by aq_908.
- H(+) + CMP + (KDO)2-lipid IVA ⇌ (KDO)-lipid IVA + CMP-3-deoxy-D-manno-octulosonate in the intracellular. CMP-3-deoxy-D-manno-oct-2-ulosonate:(KDO)-lipid IVA 3-deoxy-D-manno-oct-2-ulosonate transferase (EC 2.4.99.13), encoded by aq_326.
- H(+) + diphosphate(3-) + CMP-3-deoxy-D-manno-octulosonate ⇌ CTP(3-) + 3-deoxy-D-manno-octulosonate in the intracellular. CTP:3-deoxy-D-manno-octulosonate cytidylyltransferase (EC 2.7.7.38), encoded by aq_692 or MetaCyc_GJBH_498_MONOMER.
- phosphate + 3-deoxy-D-manno-octulosonate ⇌ 8-phosphonato-3-deoxy-D-manno-oct-2-ulosonate(3-) + H2O in the intracellular. 3-Deoxy-D-manno-octulosonate-8-phosphate 8-phosphohydrolase (EC 3.1.3.45), encoded by aq_2171.
- D-arabinose 5-phosphate + H2O + phosphoenolpyruvate ⇌ 8-phosphonato-3-deoxy-D-manno-oct-2-ulosonate(3-) + phosphate in the intracellular. phosphoenolpyruvate:D-arabinose-5-phosphate C-(1-carboxyvinyl)transferase (phosphate-hydrolysing, 2-carboxy-2-oxoethyl-forming) (EC 2.5.1.55, 4.1.2.16), encoded by aq_085 or MetaCyc_GJBH_71_MONOMER.
- H(+) + (KDO)-lipid IVA + CMP ⇌ lipid IVA(4-) + CMP-3-deoxy-D-manno-octulosonate in the intracellular. CMP-3-deoxy-D-manno-oct-2-ulosonate:lipid IVA 3-deoxy-D-manno-oct-2-ulosonate transferase (EC 2.4.99.12), encoded by aq_326.
- H(+) + lipid IVA(4-) + ADP ⇌ lipid A disaccharide + ATP in the intracellular. ATP:2,3,2',3'-tetrakis(3-hydroxytetradecanoyl)-D-glucosaminyl-beta-D-1,6-glucosaminyl-alpha-phosphate 4-O'-phosphotransferase (EC 2.7.1.130), encoded by aq_1656 or MetaCyc_GJBH_1182_MONOMER.
- H(+) + lipid A disaccharide + UDP ⇌ UDP-2,3-bis(3-hydroxytetradecanoyl)-D-glucosamine(2-) + lipid X(2-) in the intracellular. UDP-2,3-bis(3-hydroxytetradecanoyl)glucosamine:2,3-bis-(3-hydroxytetradecanoyl)-alpha-D-glucosaminyl-1-phosphate 2,3-bis(3-hydroxytetradecanoyl)-glucosaminyltransferase (EC 2.4.1.182), encoded by aq_1427 or MetaCyc_GJBH_1026_MONOMER.
- 2 H(+) + lipid X(2-) + UMP(2-) ⇌ UDP-2,3-bis(3-hydroxytetradecanoyl)-D-glucosamine(2-) + H2O in the intracellular. UDP-2,3-bis[(3R)-3-hydroxymyristoyl]-alpha-D-glucosamine 2,3-bis[(3R)-3-hydroxymyristoyl]-beta-D-glucosaminyl 1-phosphate phosphohydrolase (EC 3.6.1.54), no gene assigned.
- UDP-2,3-bis(3-hydroxytetradecanoyl)-D-glucosamine(2-) + holo-[acyl-carrier protein] ⇌ (3R)-3-Hydroxytetradecanoyl-[acyl-carrier protein] + UDP-3-O-[(3R)-3-hydroxytetradecanoyl]-D-glucosamine(1-) in the intracellular. (3R)-3-hydroxymyristoyl-[acyl-carrier protein]:UDP-3-O-[(3R)-3-hydroxymyristoyl]-alpha-D-glucosamine N-acetyltransferase (EC 2.3.1.191), encoded by aq_538.
- UDP-3-O-[(3R)-3-hydroxytetradecanoyl]-N-acetyl-alpha-D-glucosamine + holo-[acyl-carrier protein] ⇌ (3R)-3-Hydroxytetradecanoyl-[acyl-carrier protein] + UDP-N-acetyl-alpha-D-glucosamine(2-) in the intracellular. (R)-3-Hydroxytetradecanoly-[acyl-carrier-protein]:UDP-N-acetyl-glucosamine 3-O-(3-hydroxytetradecanoyl)transferase (EC 2.3.1.129), encoded by aq_604.
- H2O + UDP-3-O-[(3R)-3-hydroxytetradecanoyl]-N-acetyl-alpha-D-glucosamine ⇌ UDP-3-O-[(3R)-3-hydroxytetradecanoyl]-D-glucosamine(1-) + acetate in the intracellular. UDP-3-O-[(3R)-3-hydroxymyristoyl]-N-acetylglucosamine amidohydrolase (EC 3.5.1.108), encoded by aq_1772 or MetaCyc_GJBH_1269_MONOMER.
- ADP-D-glycero-D-manno-heptose(2-) ⇌ ADP-L-glycero-beta-D-manno-heptose in the intracellular. ADP-D-glycero-D-manno-heptose 6-epimerase (EC 5.1.3.20), encoded by aq_344 or MetaCyc_GJBH_254_MONOMER.
- sedoheptulose 7-phosphate(2-) ⇌ D-glycero-alpha-D-manno-heptose 7-phosphate in the intracellular. D-glycero-alpha-D-manno-heptose 7-phosphate aldose-ketose-isomerase (EC 5.3.1.28), encoded by aq_908.

Subsystem: Lipopolysaccharide biosynthesis